Escherichia coli str. K-12 substr. MG1655 merged with RP_model_1_1 (brsynth/rptools): metacyc:ubiquinol-8 biosynthesis (eukaryotic)
Organism: Escherichia coli K-12
4 reactions and 4 genes.
The model file names no subsystems; reactions are grouped by the subsystem or pathway that their identifiers have in BiGG, VMH, KEGG or MetaCyc, so a group may be only a fragment of its pathway.

reaction | equation | compartment | EC | gene rule | PMID
R7E6B8E55 | S-adenosyl-L-methionine + 2-methoxy-6-all-trans-octaprenyl-1,4-benzoquinol → H(+) + 6-methoxy-3-methyl-2-all-trans-octaprenyl-1,4-benzoquinol + S-adenosyl-L-homocysteine | cytoplasm | 2.1.1.201 | UBIE_ECOLI | -
R8D67B95F | chorismate → 4-hydroxybenzoate + pyruvate | cytoplasm | 4.1.3.40 | UBIC_ECOLI | -
R968CB9B7 | 4-hydroxybenzoate + all-trans-octaprenyl diphosphate → diphosphate + 4-hydroxy-3-all-trans-octaprenylbenzoate | cytoplasm | 2.5.1.39 | UBIA_ECOLI | -
RAC255D49 | S-adenosyl-L-methionine + 3-demethylubiquinol-8 → H(+) + S-adenosyl-L-homocysteine + ubiquinol-8 | cytoplasm | 2.1.1.64 | UBIG_ECOLI | -